AGORA2 Bacteroides fragilis HMW 610: Nucleotide sugar metabolism
Organism: Bacteroides fragilis HMW 610
8 reactions and 42 genes.

reaction | equation | compartment | EC | gene rule | PMID
AGPGT: GTP:alpha-D-glucose-1-phosphate guanylyltransferase | D-Glucose 1-phosphate + GTP + proton -> GDP-glucose + Diphosphate | cytosol | - | WP_005806000.1 or HMPREF1203_RS20090 | -
DATPDPPT: dATP:depurinated-DNA purinetransferase | dATP + Depurinated DNA + proton <-> DNA adenine + Deoxyribose triphosphate | cytosol | - | WP_005806397.1 or HMPREF1203_RS18885 | -
DDOGE: CDP-3,6-dideoxy-D-glucose 2-epimerase | CDP-3,6-dideoxy-D-glucose <-> CDP-3,6-dideoxy-D-mannose | cytosol | - | WP_005807489.1 or HMPREF1203_RS11665 or HMPREF1203_RS02860 or HMPREF1203_RS07355 or WP_005808871.1 or HMPREF1203_RS13590 or HMPREF1203_RS09645 or HMPREF1203_RS15695 or WP_005808184.1 or WP_005776693.1 or HMPREF1203_RS11935 or WP_005809589.1 or HMPREF1203_RS12435 or WP_005811822.1 or WP_005808563.1 or WP_005810310.1 | -
G1PAT: ADP:glucose-1-phosphate adenylyltransferase | ADP + D-Glucose 1-phosphate + proton <-> ADP alpha-D-glucoside(2-) + hydrogenphosphate | cytosol | - | WP_005776456.1 | -
G1PTT: Glucose-1-Phosphate Thymidylyltransferase | dTTP + D-Glucose 1-phosphate + proton -> dTDP-glucose(2-) + Diphosphate | cytosol | 2.7.7.24 | HMPREF1203_RS11650 or WP_005808195.1 or HMPREF1203_RS13615 or HMPREF1203_RS09710 or HMPREF1203_RS13555 or HMPREF1203_RS18540 or HMPREF1203_RS10110 or WP_005808173.1 or WP_005806519.1 or WP_005808875.1 or WP_005809401.1 or WP_005808254.1 or WP_005809558.1 or HMPREF1203_RS13360 | -
TDPGDH: DTDPglucose 4, 6-Dehydratase | dTDP-glucose(2-) -> dTDP-4-dehydro-6-deoxy-alpha-D-glucose(2-) + Water | cytosol | 4.2.1.46 | HMPREF1203_RS07265 or HMPREF1203_RS07260 or HMPREF1203_RS13365 or WP_005781217.1 | -
OGLUAT: UDP-4-amino-4-deoxy-L-arabinose--oxoglutarate aminotransferase | L-glutamate + UDP-4-ketopentose <-> 2-Oxoglutarate + UDP-4-amino-4-deoxy-L-arabinose | cytosol | - | WP_005808589.1 | -
R5PPT: ATP:D-ribose-5-phosphate 1-phosphotransferase | ATP + alpha-D-Ribose 5-phosphate <-> ADP + proton + D-Ribose 1,5-bisphosphate | cytosol | - | WP_005778531.1 or HMPREF1203_RS06495 | -

Genes: WP_005806000.1, HMPREF1203_RS20090, WP_005806397.1, HMPREF1203_RS18885, WP_005807489.1, HMPREF1203_RS11665, HMPREF1203_RS02860, HMPREF1203_RS07355, WP_005808871.1, HMPREF1203_RS13590, HMPREF1203_RS09645, HMPREF1203_RS15695, WP_005808184.1, WP_005776693.1, HMPREF1203_RS11935, WP_005809589.1, HMPREF1203_RS12435, WP_005811822.1, WP_005808563.1, WP_005810310.1, WP_005776456.1, HMPREF1203_RS11650, WP_005808195.1, HMPREF1203_RS13615, HMPREF1203_RS09710, HMPREF1203_RS13555, HMPREF1203_RS18540, HMPREF1203_RS10110, WP_005808173.1, WP_005806519.1, WP_005808875.1, WP_005809401.1, WP_005808254.1, WP_005809558.1, HMPREF1203_RS13360, WP_005808589.1, WP_005778531.1, HMPREF1203_RS06495, HMPREF1203_RS07265, HMPREF1203_RS07260, HMPREF1203_RS13365, WP_005781217.1